# Cardiolipin Biosynthesis CL(18:1(9Z)/16:0/20:5(5Z,8Z,11Z,14Z,17Z)/20:4(5Z,8Z,11Z,14Z)) (SMP0214183)

Organism: Homo sapiens
Category: Metabolite Pathway / Metabolic

## Summary
Cardiolipin (CL) is an important component of the inner mitochondrial membrane where it constitutes about 20% of the total lipid composition. It is essential for the optimal function of numerous enzymes that are involved in mitochondrial energy metabolism (Wikipedia). Cardiolipin biosynthesis occurs mainly in the mitochondria, but there also exists an alternative synthesis route for CDP-diacylglycerol that takes place in the endoplasmic reticulum. This second route may supplement this pathway. All membrane-localized enzymes are coloured dark green in the image. First, dihydroxyacetone phosphate (or glycerone phosphate) from glycolysis is used by the cytosolic enzyme glycerol-3-phosphate dehydrogenase [NAD(+)] to synthesize sn-glycerol 3-phosphate. Second, the mitochondrial outer membrane enzyme glycerol-3-phosphate acyltransferase esterifies an acyl-group to the sn-1 position of sn-glycerol 3-phosphate to form 1-acyl-sn-glycerol 3-phosphate (lysophosphatidic acid or LPA). Third, the enzyme 1-acyl-sn-glycerol-3-phosphate acyltransferase converts LPA into phosphatidic acid (PA or 1,2-diacyl-sn-glycerol 3-phosphate) by esterifying an acyl-group to the sn-2 position of the glycerol backbone. PA is then transferred to the inner mitochondrial membrane to continue cardiolipin synthesis. Fourth, magnesium-dependent phosphatidate cytidylyltransferase catalyzes the conversion of PA into CDP-diacylglycerol. Fifth, CDP-diacylglycerol--glycerol-3-phosphate 3-phosphatidyltransferase synthesizes phosphatidylglycerophosphate (PGP). Sixth, phosphatidylglycerophosphatase and protein-tyrosine phosphatase dephosphorylates PGP to form phosphatidylglycerol (PG). Last, cardiolipin synthase catalyzes the synthesis of cardiolipin by transferring a phosphatidyl group from a second CDP-diacylglycerol to PG. It requires a divalent metal cation cofactor.

## Reactions among these elements
1. Cytidine triphosphate + PA(18:1(9Z)/16:0) => Pyrophosphate + CDP-DG(18:1(9Z)/16:0); catalysed by Phosphatidate cytidylyltransferase 2 (CDS2)
2. Dihydroxyacetone phosphate + NADH => Glycerol 3-phosphate + NAD; catalysed by Glycerol-3-phosphate dehydrogenase [NAD(+)], cytoplasmic (GPD1)
3. CDP-DG(18:1(9Z)/16:0) + Glycerol 3-phosphate => PGP(18:1(9Z)/16:0) + Cytidine monophosphate; catalysed by CDP-diacylglycerol--glycerol-3-phosphate 3-phosphatidyltransferase, mitochondrial (PGS1)
4. Oleoyl-CoA + Glycerol 3-phosphate => Coenzyme A + LysoPA(18:1(9Z)/0:0); catalysed by Glycerol-3-phosphate acyltransferase (GPAM), glycerol-3-phosphate acyltransferase

## Proteins
Glycerol-3-phosphate dehydrogenase [NAD(+)], cytoplasmic (GPD1, P21695); 1-Acyl-sn-glycerol-3-phosphate acyltransferase epsilon (AGPAT5, Q9NUQ2); Phosphatidate cytidylyltransferase 2 (CDS2, O95674); CDP-diacylglycerol--glycerol-3-phosphate 3-phosphatidyltransferase, mitochondrial (PGS1, Q32NB8); Phosphatidylglycerophosphatase and protein-tyrosine phosphatase 1 (PTPMT1, Q8WUK0); Cardiolipin synthase (CRLS1, Q9UJA2); Glycerol-3-phosphate acyltransferase

## Genes in the diagram
GPAM

## Metabolites
CDP-DG(18:1(9Z)/16:0); Coenzyme A; Cytidine monophosphate; Cytidine triphosphate; Dihydroxyacetone phosphate; Glycerol 3-phosphate; Hydrogen Ion; LysoPA(18:1(9Z)/0:0); NAD; NADH; Oleoyl-CoA; PA(18:1(9Z)/16:0); PG(16:0/16:0); PGP(18:1(9Z)/16:0); Phosphate; Pyrophosphate; Water

## References
PMID 16678169, PMID 21173190, PMID 22409430, PMID 16460752, PMID 24549054, PMID 7772607, PMID 14702039, PMID 17974005